One subsystem of AGORA 1.03 Lactobacillus plantarum subsp. plantarum ATCC 14917, a genome-scale metabolic model of Lactobacillus plantarum subsp. plantarum ATCC 14917: 13 reactions and 13 genes.

reaction | equation | compartment | EC | gene rule | PMID
ATP phosphoribosyltransferase | ATP + 5-Phospho-alpha-D-ribose 1-diphosphate => Diphosphate + 1-(5-Phosphoribosyl)-ATP | cytosol | 2.4.2.17 | 525338.3.peg.967 and 525338.3.peg.968 | -
phosphoribosyl-ATP pyrophosphatase | H2O + 1-(5-Phosphoribosyl)-ATP => H+ + Diphosphate + 1-(5-Phosphoribosyl)-AMP | cytosol | 3.6.1.31 | 525338.3.peg.974 and 525338.3.peg.975 | -
phosphoribosyl-AMP cyclohydrolase | H2O + 1-(5-Phosphoribosyl)-AMP => 1-(5-Phosphoribosyl)-5-[(5-phosphoribosylamino)methylideneamino]imidazole-4-carboxamide | cytosol | 3.5.4.19 | 525338.3.peg.974 and 525338.3.peg.975 | -
1-(5-phosphoribosyl)-5-[(5-phosphoribosylamino)methylideneamino)imidazole-4-carboxamide isomerase | 1-(5-Phosphoribosyl)-5-[(5-phosphoribosylamino)methylideneamino]imidazole-4-carboxamide <=> 5-[(5-phospho-1-deoxyribulos-1-ylamino)methylideneamino]-1-(5-phosphoribosyl)imidazole-4-carboxamide | cytosol | 5.3.1.16 | 525338.3.peg.972 | -
Imidazole-glycerol-3-phosphate synthase | L-glutamine + 5-[(5-phospho-1-deoxyribulos-1-ylamino)methylideneamino]-1-(5-phosphoribosyl)imidazole-4-carboxamide => 5-Amino-1-(5-Phospho-D-ribosyl)imidazole-4-carboxamide + D-erythro-1-(Imidazol-4-yl)glycerol 3-phosphate + L-glutamate(1-) + H+ | cytosol | 2.4.2.-, 4.1.3.-, 4.3.2. | 525338.3.peg.1470 or 525338.3.peg.971 | -
imidazoleglycerol-phosphate dehydratase | D-erythro-1-(Imidazol-4-yl)glycerol 3-phosphate => H2O + 3-(Imidazol-4-yl)-2-oxopropyl phosphate | cytosol | 4.2.1.19 | 525338.3.peg.970 | -
Histidinol-phosphate aminotransferase (EC 2.6.1.9) | 2-Oxoglutarate + L-Histidinol phosphate <=> L-glutamate(1-) + 3-(Imidazol-4-yl)-2-oxopropyl phosphate | cytosol | 2.6.1.9 | 525338.3.peg.976 | -
histidinol-phosphatase | H2O + L-Histidinol phosphate => L-Histidinol + phosphate | cytosol | 3.1.3.15 | 525338.3.peg.966 | -
histidinol dehydrogenase | H2O + L-Histidinol + 2 NAD+ => 3 H+ + L-histidine + 2 NADH | cytosol | 1.1.1.23 | 525338.3.peg.969 | -
L-histidinol:NAD+ oxidoreductase | L-Histidinol + NAD+ <=> H+ + L-Histidinal + NADH | cytosol | - | 525338.3.peg.969 | -
L-histidinal:NAD+ oxidoreductase | H2O + L-Histidinal + NAD+ => 2 H+ + L-histidine + NADH | cytosol | - | 525338.3.peg.969 | -
Imidazole Acetaldeyde Dehydrogenase | H2O + imidazole-4-acetaldehyde + NAD+ => 2 H+ + imidazol-4-ylacetate + NADH | cytosol | 1.2.1.3 | 525338.3.peg.13 | -
iad[c] amidohydrolase | H2O + Indole-3-acetamide => indole-3-acetate + Ammonium | cytosol | - | 525338.3.peg.316 | -

Genes: 525338.3.peg.967, 525338.3.peg.968, 525338.3.peg.969, 525338.3.peg.966, 525338.3.peg.976, 525338.3.peg.1470, 525338.3.peg.971, 525338.3.peg.970, 525338.3.peg.13, 525338.3.peg.316, 525338.3.peg.974, 525338.3.peg.975, 525338.3.peg.972

Subsystem: Histidine metabolism